Histidine metabolism in Rickettsia canadensis str. McKiel
Subsystem of KBase model GCF_000014345.1, a genome-scale metabolic model of Rickettsia canadensis str. McKiel. It holds 9 reactions.
The model file names no subsystems; reactions are grouped by the subsystem or pathway that their identifiers have in BiGG, VMH, KEGG or MetaCyc, so a group may be only a fragment of its pathway.

reaction | equation | compartment | EC | gene rule | PMID
rxn00789_c0: 1-(5-phospho-D-ribosyl)-ATP:diphosphate phospho-alpha-D-ribosyl-transferase | ATP + PRPP => PPi + H+ + Phosphoribosyl-ATP | cytosol | 2.4.2.17 | - | -
rxn02834_c0: Phosphoribosyl-ATP pyrophosphohydrolase | H2O + Phosphoribosyl-ATP => PPi + 2 H+ + Phosphoribosyl-AMP | cytosol | 3.6.1.31 | - | -
rxn02835_c0: 1-(5-phospho-D-ribosyl)-AMP 1,6-hydrolase | H2O + Phosphoribosyl-AMP => phosphoribosylformiminoaicar-phosphate | cytosol | 3.5.4.19 | - | -
rxn03175_c0: N-(5'-Phospho-D-ribosylformimino)-5-amino-1- (5''-phospho-D-ribosyl)-4-imidazolecarboxamide ketol-isomerase | H+ + phosphoribosylformiminoaicar-phosphate => phosphoribulosylformimino-AICAR-phosphate | cytosol | 5.3.1.16 | - | -
rxn03135_c0: Imidazole-glycerol-3-phosphate synthase | L-Glutamine + phosphoribulosylformimino-AICAR-phosphate => L-Glutamate + 2 H+ + D-erythro-imidazol-glycerol-phosphate + AICAR | cytosol | 2.4.2.-, 4.1.3.-, 4.3.2.10 | - | -
rxn02320_c0: 5-Amino-2-oxopentanoate:2-oxoglutarate aminotransferase | L-Glutamate + imidazole acetol-phosphate => 2-Oxoglutarate + L-histidinol-phosphate | cytosol | 2.6.1.9 | - | -
rxn02160_c0: L-Histidinol-phosphate phosphohydrolase | H2O + L-histidinol-phosphate => Phosphate + L-Histidinol | cytosol | 3.1.3.15 | - | -
rxn00859_c0: L-Histidinol:NAD+ oxidoreductase | H2O + 2 NAD + L-Histidinol => 2 NADH + 3 H+ + L-Histidine | cytosol | 1.1.1.23 | - | -
rxn02473_c0: D-erythro-1-(Imidazol-4-yl)glycerol 3-phosphate hydro-lyase | D-erythro-imidazol-glycerol-phosphate => H2O + imidazole acetol-phosphate | cytosol | 4.2.1.19 | - | -